One subsystem of GCF_900478325.1 (allons42/eBiota), a genome-scale metabolic model of an organism or community that the file does not name: 15 reactions and 12 genes.
The model file names no subsystems; reactions are grouped by the subsystem or pathway that their identifiers have in BiGG, VMH, KEGG or MetaCyc, so a group may be only a fragment of its pathway.

1. Acetolactate synthase, EC 2.2.1.6
   H+ + 2 Pyruvate -> (S)-2-Acetolactate + CO2  (cytosol)
   Genes: WP_005647229.1 or WP_105905302.1 or (WP_005647229.1 and WP_105905308.1)

2. Ketol-acid reductoisomerase (2,3-dihydroxy-3-methylbutanoate), EC 1.1.1.86
   (R)-2,3-Dihydroxy-3-methylbutanoate + NADP+ <-> (S)-2-Acetolactate + H+ + NADPH  (cytosol)
   Genes: WP_005658422.1

3. Dihydroxy-acid dehydratase (2,3-dihydroxy-3-methylbutanoate), EC 4.2.1.9
   (R)-2,3-Dihydroxy-3-methylbutanoate -> 3-Methyl-2-oxobutanoate + H2O  (cytosol)
   Genes: WP_041174646.1

4. 2-isopropylmalate synthase, EC 2.3.3.13
   3-Methyl-2-oxobutanoate + Acetyl-CoA + H2O -> 3-Carboxy-3-hydroxy-4-methylpentanoate + CoA + H+  (cytosol)
   Genes: WP_042594400.1

5. 2-isopropylmalate hydratase, EC 4.2.1.33
   2-Isopropylmaleate + H2O <-> 3-Carboxy-3-hydroxy-4-methylpentanoate  (cytosol)
   Genes: WP_011272333.1 and WP_048950096.1

6. Valine transaminase, EC 2.6.1.6
   2-Oxoglutarate + L-Valine <-> 3-Methyl-2-oxobutanoate + L-Glutamate  (cytosol)
   Genes: WP_011272435.1

7. Isoleucine transaminase, EC 2.6.1.42
   2-Oxoglutarate + L-Isoleucine <-> (S)-3-Methyl-2-oxopentanoate + L-Glutamate  (cytosol)
   Genes: WP_011272435.1

8. Leucine transaminase, EC 2.6.1.67
   2-Oxoglutarate + L-Leucine <-> 4-Methyl-2-oxopentanoate + L-Glutamate  (cytosol)
   Genes: WP_011272435.1

9. 3-isopropylmalate dehydrogenase, EC 1.1.1.85
   3-Carboxy-2-hydroxy-4-methylpentanoate + NAD+ -> 3-Carboxy-4-methyl-2-oxopentanoate + H+ + NADH  (cytosol)
   Genes: WP_105897944.1

10. 2-Oxo-4-methyl-3-carboxypentanoate decarboxylation, EC 1.1.1.85
   3-Carboxy-4-methyl-2-oxopentanoate + H+ -> 4-Methyl-2-oxopentanoate + CO2  (cytosol)
   Genes: WP_105897944.1 (can also be spontaneous)

11. 3-isopropylmalate dehydratase, EC 4.2.1.33
   3-Carboxy-2-hydroxy-4-methylpentanoate <-> 2-Isopropylmaleate + H2O  (cytosol)
   Genes: WP_011272333.1 and WP_048950096.1

12. L-threonine deaminase, EC 4.3.1.19
   L-Threonine -> 2-Oxobutanoate + Ammonium  (cytosol)
   Genes: WP_005665313.1 or WP_005692663.1

13. 2-aceto-2-hydroxybutanoate synthase, EC 2.2.1.6
   2-Oxobutanoate + H+ + Pyruvate -> (S)-2-Aceto-2-hydroxybutanoate + CO2  (cytosol)
   Genes: WP_005647229.1 or WP_105905302.1 or (WP_005647229.1 and WP_105905308.1)

14. Ketol-acid reductoisomerase (2-Acetolactate), EC 1.1.1.86
   (S)-2-Aceto-2-hydroxybutanoate + H+ + NADPH <-> (R)-2,3-Dihydroxy-3-methylpentanoate + NADP+  (cytosol)
   Genes: WP_005658422.1

15. Dihydroxy-acid dehydratase (2,3-dihydroxy-3-methylpentanoate), EC 4.2.1.9
   (R)-2,3-Dihydroxy-3-methylpentanoate -> (S)-3-Methyl-2-oxopentanoate + H2O  (cytosol)
   Genes: WP_041174646.1

Genes: WP_005647229.1, WP_105905302.1, WP_105905308.1, WP_041174646.1, WP_011272435.1, WP_105897944.1, WP_011272333.1, WP_048950096.1, WP_042594400.1, WP_005658422.1, WP_005665313.1, WP_005692663.1

Subsystem: Valine, leucine, and isoleucine metabolism